One subsystem of Path2Models BMID000000142455, a genome-scale metabolic model of Candidatus Kinetoplastibacterium crithidii (ex Angomonas deanei ATCC 30255): 9 reactions and 5 genes.
The model assigns no subsystems; reactions are grouped by the KEGG pathway of their KEGG reaction, so a group may be only a fragment of its pathway. Arrows are two-way because the pipeline did not curate directions.

- H(+) + ATP + flavin mononucleotide <-> diphosphate(3-) + FAD in the intracellular. ATP:FMN adenylyltransferase (EC 2.7.7.2), encoded by CKCE_0394.
- 3 H2O + GTP <-> 2 H(+) + diphosphate(3-) + formate + 2,5-diamino-4-hydroxy-6-(5-phosphonatoribosylamino)pyrimidine(3-) in the intracellular. GTP 7,8-8,9-dihydrolase (diphosphate-forming) (EC 3.5.4.25), encoded by CKCE_0353.
- H(+) + H2O + 2,5-diamino-4-hydroxy-6-(5-phosphonatoribosylamino)pyrimidine(3-) <-> NH4(+) + 5-amino-6-(5-phospho-D-ribosylamino)uracil in the intracellular. 2,5-Diamino-6-hydroxy-4-(5-phosphoribosylamino)-pyrimidine 2-aminohydrolase (EC 3.5.4.26), encoded by CKCE_0457.
- H(+) + 5-amino-6-(5-phospho-D-ribosylamino)uracil + NADPH <-> 5-amino-6-(5-phospho-D-ribitylamino)uracil + NADP(+) in the intracellular. 5-amino-6-(5-phosphoribitylamino)uracil:NADP+ 1'-oxidoreductase (EC 1.1.1.193), encoded by CKCE_0457.
- H(+) + 1-deoxy-L-glycero-tetrulose 4-phosphate + formate <-> D-ribulose 5-phosphate(2-) in the intracellular. D-ribulose 5-phosphate formate-lyase (L-3,4-dihydroxybutan-2-one 4-phosphate-forming) (EC 4.1.99.12), encoded by CKCE_0353.
- H(+) + flavin mononucleotide + ADP <-> riboflavin + ATP in the intracellular. ATP:riboflavin 5'-phosphotransferase (EC 2.7.1.26), encoded by CKCE_0394.
- H(+) + riboflavin + 5-amino-6-(D-ribitylamino)uracil <-> H(+) + 2 6,7-dimethyl-8-(1-D-ribityl)lumazine in the intracellular. 6,7-Dimethyl-8-(1-D-ribityl)lumazine:6,7-dimethyl-8-(1-D-ribityl)lumazine 2,3-butanediyltransferase (EC 2.5.1.9), encoded by CKCE_0456.
- H(+) + 6,7-dimethyl-8-(1-D-ribityl)lumazine + 2 H2O + phosphate <-> H(+) + 1-deoxy-L-glycero-tetrulose 4-phosphate + 5-amino-6-(D-ribitylamino)uracil in the intracellular. 5-amino-6-(D-ribitylamino)uracil butanedionetransferase (EC 2.5.1.78, 2.5.1.9), encoded by CKCE_0352.
- H(+) + CDP + flavin mononucleotide <-> riboflavin + CTP(3-) in the intracellular. CTP:riboflavin 5'-phosphotransferase (EC 2.7.1.161), encoded by CKCE_0394.

Subsystem: Riboflavin metabolism